# Fructose and mannose metabolism - Chlamydia trachomatis E/C599
KEGG pathway ctec00051
Organism: Chlamydia trachomatis E/C599 (Prokaryotes > Bacteria > Chlamydiota > Chlamydia)
Projected from a reference pathway through KEGG orthologs, so not all of it need apply to this organism.
Class: Metabolism > Carbohydrate metabolism

Reactions:
D-Mannose 6-phosphate <=> D-Mannose 1-phosphate (R01818, EC 5.4.2.8). Catalysed by phosphomannomutase: mrsA (EC599_3011).
D-Fructose 6-phosphate => D-Fructose 1,6-bisphosphate. ATP + D-Fructose 6-phosphate <=> ADP + D-Fructose 1,6-bisphosphate (R00756, EC 2.7.1.11). Catalysed by 6-phosphofructokinase 1: pfkA (EC599_2071).
D-Fructose 6-phosphate <=> D-Fructose 1,6-bisphosphate. Diphosphate + D-Fructose 6-phosphate <=> Orthophosphate + D-Fructose 1,6-bisphosphate (R00764, EC 2.7.1.90). Catalysed by diphosphate-dependent phosphofructokinase: pfkA_2 (EC599_2091).
D-Fructose 1,6-bisphosphate <=> D-Glyceraldehyde 3-phosphate. D-Fructose 1,6-bisphosphate <=> Glycerone phosphate + D-Glyceraldehyde 3-phosphate (R01068, EC 4.1.2.13). Catalysed by fructose-bisphosphate aldolase, class I: dhnA (EC599_2171).
D-Glyceraldehyde 3-phosphate <=> Glycerone phosphate (R01015, EC 5.3.1.1). Catalysed by triosephosphate isomerase (TIM): tpiS (EC599_3361).
D-Fructose 1-phosphate <=> Glycerone phosphate + D-Glyceraldehyde (R02568, EC 4.1.2.13). Catalysed by fructose-bisphosphate aldolase, class I: dhnA.
